Pathway: Biosynthesis of cofactors - Alicyclobacillus mengziensis (part 1 of 2)
KEGG pathway afx01240
Organism: Alicyclobacillus mengziensis (Prokaryotes > Bacteria > Bacilli > Alicyclobacillus)
Projected from a reference pathway through KEGG orthologs, so not all of it need apply to this organism.
Class: Pathway map

[Riboflavin biosynthesis, plants and bacteria, GTP => riboflavin/FMN/FAD (module M00125, complete in this genome)]
Step 1: GTP => 2,5-Diamino-6-(5-phospho-D-ribosylamino)pyrimidin-4(3H)-one. GTP + 4 H2O <=> Formate + 2,5-Diamino-6-(5-phospho-D-ribosylamino)pyrimidin-4(3H)-one + 2 Orthophosphate (R00425, EC 3.5.4.25). Catalysed by 3,4-dihydroxy 2-butanone 4-phosphate synthase / GTP cyclohydrolase II: JZ786_20585.
Step 2: 2,5-Diamino-6-(5-phospho-D-ribosylamino)pyrimidin-4(3H)-one => 5-Amino-6-(5'-phosphoribosylamino)uracil. 2,5-Diamino-6-(5-phospho-D-ribosylamino)pyrimidin-4(3H)-one + H2O <=> 5-Amino-6-(5'-phosphoribosylamino)uracil + Ammonia (R03459, EC 3.5.4.26). Catalysed by diaminohydroxyphosphoribosylaminopyrimidine deaminase / 5-amino-6-(5-phosphoribosylamino)uracil reductase: ribD (JZ786_20595).
Step 3: 5-Amino-6-(5'-phosphoribosylamino)uracil => 5-Amino-6-(5'-phospho-D-ribitylamino)uracil. 5-Amino-6-(5'-phospho-D-ribitylamino)uracil + NADP+ <=> 5-Amino-6-(5'-phosphoribosylamino)uracil + NADPH + H+ (R03458, EC 1.1.1.193). Catalysed by diaminohydroxyphosphoribosylaminopyrimidine deaminase / 5-amino-6-(5-phosphoribosylamino)uracil reductase: ribD.
Step 4: 5-Amino-6-(5'-phospho-D-ribitylamino)uracil => 5-Amino-6-(1-D-ribitylamino)uracil. 5-Amino-6-(5'-phospho-D-ribitylamino)uracil + H2O <=> 5-Amino-6-(1-D-ribitylamino)uracil + Orthophosphate (R07280, EC 3.1.3.104). Catalysed by 5-amino-6-(5-phospho-D-ribitylamino)uracil phosphatase: JZ786_08835.
Step 5: New starting compound: D-Ribulose 5-phosphate => L-3,4-Dihydroxybutan-2-one 4-phosphate. D-Ribulose 5-phosphate <=> L-3,4-Dihydroxybutan-2-one 4-phosphate + Formate (R07281, EC 4.1.99.12). Catalysed by 3,4-dihydroxy 2-butanone 4-phosphate synthase / GTP cyclohydrolase II: JZ786_20585.
Step 6: 5-Amino-6-(1-D-ribitylamino)uracil + L-3,4-Dihydroxybutan-2-one 4-phosphate => 6,7-Dimethyl-8-(D-ribityl)lumazine. 5-Amino-6-(1-D-ribitylamino)uracil + L-3,4-Dihydroxybutan-2-one 4-phosphate <=> 6,7-Dimethyl-8-(D-ribityl)lumazine + 2 H2O + Orthophosphate (R04457, EC 2.5.1.78). Catalysed by 6,7-dimethyl-8-ribityllumazine synthase: JZ786_20580.
Step 7: 6,7-Dimethyl-8-(D-ribityl)lumazine => Riboflavin. 2 6,7-Dimethyl-8-(D-ribityl)lumazine <=> Riboflavin + 5-Amino-6-(1-D-ribitylamino)uracil (R00066, EC 2.5.1.9). Catalysed by riboflavin synthase: JZ786_20590.
Step 8: Riboflavin => FMN. ATP + Riboflavin <=> ADP + FMN (R00549, EC 2.7.1.26). Catalysed by riboflavin kinase / FMN adenylyltransferase: JZ786_12350.
Step 9: FMN => FAD. ATP + FMN <=> Diphosphate + FAD (R00161, EC 2.7.7.2). Catalysed by riboflavin kinase / FMN adenylyltransferase: JZ786_12350.

[Menaquinone biosynthesis, chorismate (+ polyprenyl-PP) => menaquinol (module M00116, complete in this genome)]
Step 1: Chorismate <=> Isochorismate (R01717, EC 5.4.4.2). Catalysed by menaquinone-specific isochorismate synthase: JZ786_15855.
Step 2: Isochorismate => 2-Succinyl-5-enolpyruvyl-6-hydroxy-3-cyclohexene-1-carboxylate. Isochorismate + 2-Oxoglutarate <=> 2-Succinyl-5-enolpyruvyl-6-hydroxy-3-cyclohexene-1-carboxylate + CO2 (R08165, EC 2.2.1.9). Catalysed by 2-succinyl-5-enolpyruvyl-6-hydroxy-3-cyclohexene-1-carboxylate synthase: menD (JZ786_15850).
Step 3: 2-Succinyl-5-enolpyruvyl-6-hydroxy-3-cyclohexene-1-carboxylate => (1R,6R)-6-Hydroxy-2-succinylcyclohexa-2,4-diene-1-carboxylate. 2-Succinyl-5-enolpyruvyl-6-hydroxy-3-cyclohexene-1-carboxylate <=> (1R,6R)-6-Hydroxy-2-succinylcyclohexa-2,4-diene-1-carboxylate + Pyruvate (R08166, EC 4.2.99.20). Catalysed by 2-succinyl-6-hydroxy-2,4-cyclohexadiene-1-carboxylate synthase: menH (JZ786_15845).
Step 4: (1R,6R)-6-Hydroxy-2-succinylcyclohexa-2,4-diene-1-carboxylate => 2-Succinylbenzoate. 2-Succinylbenzoate + H2O <=> (1R,6R)-6-Hydroxy-2-succinylcyclohexa-2,4-diene-1-carboxylate (R04031, EC 4.2.1.113). Catalysed by o-succinylbenzoate synthase: menC (JZ786_03935), menC (JZ786_10855).
Step 5: 2-Succinylbenzoate => 2-Succinylbenzoyl-CoA. ATP + 2-Succinylbenzoate + CoA <=> AMP + Diphosphate + 2-Succinylbenzoyl-CoA (R04030, EC 6.2.1.26). Catalysed by o-succinylbenzoate---CoA ligase: menE (JZ786_15860).
Step 6: 2-Succinylbenzoyl-CoA => 1,4-Dihydroxy-2-naphthoyl-CoA. 2-Succinylbenzoyl-CoA <=> 1,4-Dihydroxy-2-naphthoyl-CoA + H2O (R07263, EC 4.1.3.36). Catalysed by naphthoate synthase: menB (JZ786_15865).
Step 7: 1,4-Dihydroxy-2-naphthoyl-CoA => 1,4-Dihydroxy-2-naphthoate. 1,4-Dihydroxy-2-naphthoyl-CoA + H2O <=> 1,4-Dihydroxy-2-naphthoate + CoA (R07262, EC 3.1.2.28). Catalysed by 1,4-dihydroxy-2-naphthoyl-CoA hydrolase: JZ786_09555.
Step 8: 1,4-Dihydroxy-2-naphthoate + all-trans-Polyprenyl diphosphate => Demethylmenaquinol. all-trans-Polyprenyl diphosphate + 1,4-Dihydroxy-2-naphthoate <=> Demethylmenaquinol + Diphosphate + CO2 (R10757, EC 2.5.1.74). Catalysed by 1,4-dihydroxy-2-naphthoate polyprenyltransferase: JZ786_15870.
Step 9: Demethylmenaquinol => Menaquinol. Demethylmenaquinol + S-Adenosyl-L-methionine <=> Menaquinol + S-Adenosyl-L-homocysteine (R09736, EC 2.1.1.163). Catalysed by demethylmenaquinone methyltransferase / 2-methoxy-6-polyprenyl-1,4-benzoquinol methylase: JZ786_14370.

[Heme biosynthesis, bacteria, glutamyl-tRNA => coproporphyrin III => heme (module M00926, complete in this genome)]
Step 1: L-Glutamyl-tRNA(Glu) => (S)-4-Amino-5-oxopentanoate. L-Glutamyl-tRNA(Glu) + NADPH + H+ <=> (S)-4-Amino-5-oxopentanoate + tRNA(Glu) + NADP+ (R04109, EC 1.2.1.70). Catalysed by glutamyl-tRNA reductase: JZ786_15470.
Step 2: (S)-4-Amino-5-oxopentanoate => 5-Aminolevulinate. 5-Aminolevulinate <=> (S)-4-Amino-5-oxopentanoate (R02272, EC 5.4.3.8). Catalysed by glutamate-1-semialdehyde 2,1-aminomutase: hemL (JZ786_15445), JZ786_16760.
Step 3: 5-Aminolevulinate => Porphobilinogen. 2 5-Aminolevulinate <=> Porphobilinogen + 2 H2O (R00036, EC 4.2.1.24). Catalysed by porphobilinogen synthase: hemB (JZ786_15450).
Step 4: Porphobilinogen => Hydroxymethylbilane. 4 Porphobilinogen + H2O <=> Hydroxymethylbilane + 4 Ammonia (R00084, EC 2.5.1.61). Catalysed by hydroxymethylbilane synthase: hemC (JZ786_15460).
Step 5: Hydroxymethylbilane => Uroporphyrinogen III. Hydroxymethylbilane <=> Uroporphyrinogen III + H2O (R03165, EC 4.2.1.75). Catalysed by uroporphyrinogen-III synthase: JZ786_15455; uroporphyrinogen III methyltransferase / synthase: cobA (JZ786_06475).
Step 6: Uroporphyrinogen III => Coproporphyrinogen III. Uroporphyrinogen III <=> Coproporphyrinogen III + 4 CO2 (R03197, EC 4.1.1.37). Catalysed by uroporphyrinogen decarboxylase: hemE (JZ786_17065).
Step 7: Coproporphyrinogen III => Coproporphyrin III. Coproporphyrinogen III + 3 Oxygen <=> Coproporphyrin III + 3 Hydrogen peroxide (R04178, EC 1.3.3.15). Catalysed by protoporphyrinogen/coproporphyrinogen III oxidase: hemG (JZ786_14075), hemG (JZ786_17075).
Step 8: Coproporphyrin III => Fe-coproporphyrin III. Fe-coproporphyrin III + 2 H+ <=> Coproporphyrin III + Fe2+ (R11329, EC 4.99.1.9). Catalysed by protoporphyrin/coproporphyrin ferrochelatase: JZ786_17070.
Step 9: Fe-coproporphyrin III => Heme. Fe-coproporphyrin III + 2 Hydrogen peroxide <=> Heme + 2 CO2 + 4 H2O (R11522, EC 1.3.98.5). Catalysed by hydrogen peroxide-dependent heme synthase: JZ786_08640.

[Pyrimidine ribonucleotide biosynthesis, UMP => UDP/UTP,CDP/CTP (module M00052, complete in this genome)]
Step 1: UMP <=> UDP. ATP + UMP <=> ADP + UDP (R00158, EC 2.7.4.22). Catalysed by uridylate kinase: JZ786_12250.
Step 2: UDP <=> UTP. ATP + UDP <=> ADP + UTP (R00156, EC 2.7.4.6). Catalysed by nucleoside-diphosphate kinase: ndk (JZ786_14360).
Step 3: UTP => CTP. ATP + UTP + Ammonia <=> ADP + Orthophosphate + CTP (R00571, EC 6.3.4.2). Catalysed by CTP synthase: JZ786_00705. Alternatively: ATP + UTP + L-Glutamine + H2O <=> ADP + Orthophosphate + CTP + L-Glutamate (R00573, EC 6.3.4.2). Catalysed by CTP synthase: JZ786_00705.
Step 4: CTP <=> CDP. ATP + CDP <=> ADP + CTP (R00570, EC 2.7.4.6). Catalysed by nucleoside-diphosphate kinase: ndk.

[Pantothenate biosynthesis, valine/L-aspartate => pantothenate (module M00119, complete in this genome)]
Step 1: L-Valine <=> 3-Methyl-2-oxobutanoic acid. L-Valine + 2-Oxoglutarate <=> 3-Methyl-2-oxobutanoic acid + L-Glutamate (R01214, EC 2.6.1.42). Catalysed by branched-chain amino acid aminotransferase: ilvE (JZ786_05980), JZ786_21045.
Step 2: 3-Methyl-2-oxobutanoic acid => 2-Dehydropantoate. 5,10-Methylenetetrahydrofolate + 3-Methyl-2-oxobutanoic acid + H2O <=> Tetrahydrofolate + 2-Dehydropantoate (R01226, EC 2.1.2.11). Catalysed by 3-methyl-2-oxobutanoate hydroxymethyltransferase: panB (JZ786_21785).
Step 3: 2-Dehydropantoate => (R)-Pantoate. (R)-Pantoate + NADP+ <=> 2-Dehydropantoate + NADPH + H+ (R02472, EC 1.1.1.169). Catalysed by 2-dehydropantoate 2-reductase: JZ786_21865.
Step 4: New starting compound: L-Aspartate => beta-Alanine. L-Aspartate <=> beta-Alanine + CO2 (R00489, EC 4.1.1.11). Catalysed by aspartate 1-decarboxylase: JZ786_02330, JZ786_16885.
Step 5: (R)-Pantoate + beta-Alanine => Pantothenate. ATP + (R)-Pantoate + beta-Alanine <=> AMP + Diphosphate + Pantothenate (R02473, EC 6.3.2.1). Catalysed by pantoate--beta-alanine ligase: JZ786_21790.

[Coenzyme A biosynthesis, pantothenate => CoA (module M00120, complete in this genome)]
Step 1: Pantothenate => D-4'-Phosphopantothenate. ATP + Pantothenate <=> ADP + D-4'-Phosphopantothenate (R03018, EC 2.7.1.33). Catalysed by type I pantothenate kinase: JZ786_20710; type III pantothenate kinase: JZ786_02655.
Step 2: D-4'-Phosphopantothenate => (R)-4'-Phosphopantothenoyl-L-cysteine. CTP + D-4'-Phosphopantothenate + L-Cysteine <=> CMP + Diphosphate + (R)-4'-Phosphopantothenoyl-L-cysteine (R04231, EC 6.3.2.5). Catalysed by phosphopantothenoylcysteine decarboxylase / phosphopantothenate---cysteine ligase: coaBC (JZ786_11715).
Step 3: (R)-4'-Phosphopantothenoyl-L-cysteine => Pantetheine 4'-phosphate. (R)-4'-Phosphopantothenoyl-L-cysteine <=> Pantetheine 4'-phosphate + CO2 (R03269, EC 4.1.1.36). Catalysed by phosphopantothenoylcysteine decarboxylase / phosphopantothenate---cysteine ligase: coaBC.
Step 4: Pantetheine 4'-phosphate => Dephospho-CoA. ATP + Pantetheine 4'-phosphate <=> Diphosphate + Dephospho-CoA (R03035, EC 2.7.7.3). Catalysed by pantetheine-phosphate adenylyltransferase: coaD (JZ786_11825).
Step 5: Dephospho-CoA => CoA. ATP + Dephospho-CoA <=> ADP + CoA (R00130, EC 2.7.1.24). Catalysed by dephospho-CoA kinase: JZ786_20340.

[Molybdenum cofactor biosynthesis, GTP => molybdenum cofactor (module M00880, complete in this genome)]
Step 1: GTP => (8S)-3',8-Cyclo-7,8-dihydroguanosine 5'-triphosphate. GTP + S-Adenosyl-L-methionine + Reduced acceptor <=> (8S)-3',8-Cyclo-7,8-dihydroguanosine 5'-triphosphate + 5'-Deoxyadenosine + L-Methionine + Acceptor (R09394, EC 4.1.99.22). Catalysed by GTP 3',8-cyclase: moaA (JZ786_13460), moaA (JZ786_16800).
Step 2: (8S)-3',8-Cyclo-7,8-dihydroguanosine 5'-triphosphate => Precursor Z. (8S)-3',8-Cyclo-7,8-dihydroguanosine 5'-triphosphate + H2O <=> Precursor Z + Diphosphate (R11372, EC 4.6.1.17). Catalysed by cyclic pyranopterin monophosphate synthase: moaC (JZ786_14775).
Step 3: Precursor Z => Molybdopterin. Precursor Z + 2 Thiocarboxy-[sulfur-carrier protein] <=> Molybdopterin + 2 Sulfur-carrier protein (R09395, EC 2.8.1.12). Catalysed by MoaE-MoaD fusion protein: JZ786_14780.
Step 4: Molybdopterin => Adenylated molybdopterin. ATP + Molybdopterin <=> Diphosphate + Adenylated molybdopterin (R09726, EC 2.7.7.75). Catalysed by molybdopterin adenylyltransferase: JZ786_03690.
Step 5: Adenylated molybdopterin => Molybdoenzyme molybdenum cofactor. Adenylated molybdopterin + Molybdate <=> Molybdoenzyme molybdenum cofactor + AMP + H2O (R09735, EC 2.10.1.1). Catalysed by molybdopterin molybdotransferase: JZ786_16950.

[Adenine ribonucleotide biosynthesis, IMP => ADP,ATP (module M00049, complete in this genome)]
Step 1: IMP => N6-(1,2-Dicarboxyethyl)-AMP. GTP + IMP + L-Aspartate <=> GDP + Orthophosphate + N6-(1,2-Dicarboxyethyl)-AMP (R01135, EC 6.3.4.4). Catalysed by adenylosuccinate synthase: JZ786_18485.
Step 2: N6-(1,2-Dicarboxyethyl)-AMP => AMP. N6-(1,2-Dicarboxyethyl)-AMP <=> Fumarate + AMP (R01083, EC 4.3.2.2). Catalysed by adenylosuccinate lyase: purB (JZ786_21510).
Step 3: AMP => ADP. ATP + AMP <=> 2 ADP (R00127, EC 2.7.4.3). Catalysed by adenylate kinase: JZ786_02985.
Step 4: ADP => ATP. ATP + NDP <=> ADP + Nucleoside triphosphate (R00331, EC 2.7.4.6). Catalysed by nucleoside-diphosphate kinase: ndk.

[C1-unit interconversion, prokaryotes (module M00140, complete in this genome)]
Step 1: Tetrahydrofolate => 5,10-Methylenetetrahydrofolate. 5,10-Methylenetetrahydrofolate + Glycine + H2O <=> Tetrahydrofolate + L-Serine (R00945, EC 2.1.2.1). Catalysed by glycine hydroxymethyltransferase: JZ786_00610.
Step 2: 5,10-Methylenetetrahydrofolate <=> 5,10-Methenyltetrahydrofolate. 5,10-Methylenetetrahydrofolate + NADP+ <=> 5,10-Methenyltetrahydrofolate + NADPH (R01220, EC 1.5.1.5). Catalysed by methylenetetrahydrofolate dehydrogenase (NADP+) / methenyltetrahydrofolate cyclohydrolase: JZ786_08245, JZ786_08615.
Step 3: 5,10-Methenyltetrahydrofolate <=> 10-Formyltetrahydrofolate. 5,10-Methenyltetrahydrofolate + H2O <=> 10-Formyltetrahydrofolate + H+ (R01655, EC 3.5.4.9). Catalysed by methylenetetrahydrofolate dehydrogenase (NADP+) / methenyltetrahydrofolate cyclohydrolase: JZ786_08245, JZ786_08615; methenyltetrahydrofolate cyclohydrolase: JZ786_09925.
Step 4: 10-Formyltetrahydrofolate => Tetrahydrofolate. Tetrahydrofolate + Formate + ATP <=> ADP + Orthophosphate + 10-Formyltetrahydrofolate (R00943, EC 6.3.4.3). Catalysed by formate--tetrahydrofolate ligase: JZ786_02065.

[Lipoic acid biosynthesis, plants and bacteria, octanoyl-ACP => dihydrolipoyl-E2/H (module M00881, complete in this genome)]
Step 1: Octanoyl-[acp] => [Lipoyl-carrier protein E2]-N6-octanoyl-L-lysine. Octanoyl-[acp] + Lipoyl-carrier protein E2 <=> [Lipoyl-carrier protein E2]-N6-octanoyl-L-lysine + Acyl-carrier protein (R12427, EC 2.3.1.181). Catalysed by lipoyl(octanoyl) transferase: lipB (JZ786_14730).
Step 2: [Lipoyl-carrier protein E2]-N6-octanoyl-L-lysine => Enzyme N6-(dihydrolipoyl)lysine. [Lipoyl-carrier protein E2]-N6-octanoyl-L-lysine + [Fe-S] cluster scaffold protein carrying a [4Fe-4S]2+ cluster + 2 S-Adenosyl-L-methionine + 2 Reduced [2Fe-2S] ferredoxin + 8 H+ <=> Enzyme N6-(dihydrolipoyl)lysine + [Fe-S] cluster scaffold protein + 2 Hydrogen sulfide + 4 Fe2+ + 2 L-Methionine + 2 5'-Deoxyadenosine + 2 Oxidized [2Fe-2S] ferredoxin (R12423, EC 2.8.1.8). Catalysed by lipoyl synthase: lipA (JZ786_13455), lipA (JZ786_14735).
Step 3: From the substrate of step 1: Octanoyl-[acp] => [Glycine cleavage system H]-N6-octanoyl-L-lysine. Octanoyl-[acp] + Glycine cleavage system H <=> [Glycine cleavage system H]-N6-octanoyl-L-lysine + Acyl-carrier protein (R12428, EC 2.3.1.181). Catalysed by lipoyl(octanoyl) transferase: lipB.
Step 4: [Glycine cleavage system H]-N6-octanoyl-L-lysine => Dihydrolipoylprotein. [Glycine cleavage system H]-N6-octanoyl-L-lysine + [Fe-S] cluster scaffold protein carrying a [4Fe-4S]2+ cluster + 2 S-Adenosyl-L-methionine + 2 Reduced [2Fe-2S] ferredoxin + 8 H+ <=> Dihydrolipoylprotein + [Fe-S] cluster scaffold protein + 2 Hydrogen sulfide + 4 Fe2+ + 2 L-Methionine + 2 5'-Deoxyadenosine + 2 Oxidized [2Fe-2S] ferredoxin (R12424, EC 2.8.1.8). Catalysed by lipoyl synthase: lipA.

[Cobalamin biosynthesis, anaerobic, uroporphyrinogen III => sirohydrochlorin => cobyrinate a,c-diamide (module M00924, partly present)]
Step 1: Uroporphyrinogen III => Precorrin 2. 2 S-Adenosyl-L-methionine + Uroporphyrinogen III <=> 2 S-Adenosyl-L-homocysteine + Precorrin 2 (R03194, EC 2.1.1.107). Catalysed by uroporphyrinogen III methyltransferase / synthase: cobA.
Step 2: Precorrin 2 => Sirohydrochlorin. Reaction R03947. No gene is listed for this step.
Step 3: Sirohydrochlorin => Cobalt-sirohydrochlorin. Sirohydrochlorin + Cobalt ion <=> Cobalt-sirohydrochlorin + 2 H+ (R05807, EC 4.99.1.3). Catalysed by sirohydrochlorin cobaltochelatase: JZ786_06470.
Step 4: Cobalt-sirohydrochlorin => Cobalt-factor III. Cobalt-sirohydrochlorin + S-Adenosyl-L-methionine <=> Cobalt-factor III + S-Adenosyl-L-homocysteine (R05808, EC 2.1.1.151). Catalysed by precorrin-2/cobalt-factor-2 C20-methyltransferase: cobI (JZ786_06505).
Step 5: Cobalt-factor III => Cobalt-precorrin 4. S-Adenosyl-L-methionine + Cobalt-factor III + Reduced acceptor <=> S-Adenosyl-L-homocysteine + Cobalt-precorrin 4 + Acceptor (R11580, EC 2.1.1.272). Catalysed by cobalt-factor III methyltransferase: cobJ (JZ786_06480).
Step 6: Cobalt-precorrin 4 => Cobalt-precorrin 5A. Cobalt-precorrin 4 + S-Adenosyl-L-methionine <=> Cobalt-precorrin 5A + S-Adenosyl-L-homocysteine (R05810, EC 2.1.1.271). Catalysed by precorrin-4/cobalt-precorrin-4 C11-methyltransferase: cobM (JZ786_06510).
Step 7: Cobalt-precorrin 5A => Cobalt-precorrin 5B. Cobalt-precorrin 5A + H2O <=> Cobalt-precorrin 5B + Acetaldehyde (R07772, EC 3.7.1.12). Catalysed by cobalt-precorrin 5A hydrolase: JZ786_06515.
Step 8: Cobalt-precorrin 5B => Cobalt-precorrin 6. Cobalt-precorrin 5B + S-Adenosyl-L-methionine <=> Cobalt-precorrin 6 + S-Adenosyl-L-homocysteine (R07773, EC 2.1.1.195). Catalysed by cobalt-precorrin-5B (C1)-methyltransferase: JZ786_06495.
Step 9: Cobalt-precorrin 6 => Cobalt-dihydro-precorrin 6. Cobalt-precorrin 6 + NADH + H+ <=> Cobalt-dihydro-precorrin 6 + NAD+ (R05812, EC 1.3.1.106). Catalysed by precorrin-6A/cobalt-precorrin-6A reductase: cobK (JZ786_06485).
Step 10: Cobalt-dihydro-precorrin 6 => Cobalt-precorrin 7. Cobalt-dihydro-precorrin 6 + S-Adenosyl-L-methionine <=> Cobalt-precorrin 7 + S-Adenosyl-L-homocysteine + CO2 (R07774, EC 2.1.1.196). Catalysed by precorrin-6B C5,15-methyltransferase / cobalt-precorrin-6B C5,C15-methyltransferase: cbiE (JZ786_06500).
Step 11: Cobalt-precorrin 7 => Cobalt-precorrin 8. Cobalt-precorrin 7 + S-Adenosyl-L-methionine <=> Cobalt-precorrin 8 + S-Adenosyl-L-homocysteine (R07775, EC 2.1.1.289). Catalysed by precorrin-6B C5,15-methyltransferase / cobalt-precorrin-6B C5,C15-methyltransferase: cbiE.
Step 12: Cobalt-precorrin 8 <=> Cobyrinate (R05814, EC 5.4.99.60). Catalysed by precorrin-8X/cobalt-precorrin-8 methylmutase: JZ786_06490.
Step 13: Cobyrinate => Cob(II)yrinate a,c diamide. Cobyrinate + 2 L-Glutamine + 2 ATP + 2 H2O <=> Cob(II)yrinate a,c diamide + 2 L-Glutamate + 2 ADP + 2 Orthophosphate (R05815, EC 6.3.5.11). Catalysed by cobyrinic acid a,c-diamide synthase: JZ786_00005, JZ786_06520, JZ786_07560, JZ786_18890.

[Heme biosynthesis, plants and bacteria, glutamate => heme (module M00121, partly present)]
Step 1: L-Glutamate => L-Glutamyl-tRNA(Glu). tRNA(Glu) + L-Glutamate + ATP <=> L-Glutamyl-tRNA(Glu) + Diphosphate + AMP (R05578, EC 6.1.1.24). Catalysed by nondiscriminating glutamyl-tRNA synthetase: JZ786_02770, gluQRS (JZ786_06185), JZ786_15610.
Step 2: L-Glutamyl-tRNA(Glu) => (S)-4-Amino-5-oxopentanoate. Reaction R04109 (JZ786_15470), as in step 1 of module M00926.
Step 3: (S)-4-Amino-5-oxopentanoate => 5-Aminolevulinate. Reaction R02272 (hemL, JZ786_16760), as in step 2 of module M00926.
Step 4: 5-Aminolevulinate => Porphobilinogen. Reaction R00036 (hemB), as in step 3 of module M00926.
Step 5: Porphobilinogen => Hydroxymethylbilane. Reaction R00084 (hemC), as in step 4 of module M00926.
Step 6: Hydroxymethylbilane => Uroporphyrinogen III. Reaction R03165 (JZ786_15455, cobA), as in step 5 of module M00926.
Step 7: Uroporphyrinogen III => Coproporphyrinogen III. Reaction R03197 (hemE), as in step 6 of module M00926.
Step 8: Coproporphyrinogen III => Protoporphyrinogen IX. Reaction R03220 or R06895. No gene is listed for this step.
Step 9: Protoporphyrinogen IX => Protoporphyrin. Protoporphyrinogen IX + 3 Oxygen <=> Protoporphyrin + 3 Hydrogen peroxide (R03222, EC 1.3.3.4). Catalysed by protoporphyrinogen/coproporphyrinogen III oxidase: hemG.
Step 10: Protoporphyrin => Heme. Protoporphyrin + Fe2+ <=> Heme + 2 H+ (R00310, EC 4.98.1.1). Catalysed by protoporphyrin/coproporphyrin ferrochelatase: JZ786_17070.

[Cobalamin biosynthesis, cobyrinate a,c-diamide => cobalamin (module M00122, partly present)]
Step 1: Cob(II)yrinate a,c diamide => Adenosyl cobyrinate a,c diamide. 2 ATP + 2 Cob(II)yrinate a,c diamide + [Reduced NADPH---hemoprotein reductase] <=> 2 Triphosphate + 2 Adenosyl cobyrinate a,c diamide + [Oxidized NADPH---hemoprotein reductase] (R12184, EC 2.5.1.17). Catalysed by cob(I)alamin adenosyltransferase: JZ786_00055, JZ786_07510, JZ786_15710, JZ786_19730.
Step 2: Adenosyl cobyrinate a,c diamide => Adenosyl cobyrinate hexaamide. Adenosyl cobyrinate a,c diamide + 4 L-Glutamine + 4 ATP + 4 H2O <=> Adenosyl cobyrinate hexaamide + 4 L-Glutamate + 4 Orthophosphate + 4 ADP (R05225, EC 6.3.5.10). Catalysed by adenosylcobyric acid synthase: JZ786_07565, JZ786_18885, JZ786_24460.
Step 3: Adenosyl cobyrinate hexaamide => Adenosyl cobinamide. ATP + Adenosyl cobyrinate hexaamide + (R)-1-Aminopropan-2-ol <=> ADP + Orthophosphate + Adenosyl cobinamide (R07302, EC 6.3.1.10). Catalysed by adenosylcobinamide-phosphate synthase: cobD (JZ786_00025), cobD (JZ786_07540).
Step 4: Adenosyl cobinamide => Adenosyl cobinamide phosphate. Adenosyl cobinamide + ATP <=> Adenosyl cobinamide phosphate + ADP (R05221, EC 2.7.1.156). Catalysed by adenosylcobinamide kinase / adenosylcobinamide-phosphate guanylyltransferase: cobU (JZ786_00030), cobU (JZ786_07535). Alternatively: Adenosyl cobinamide + GTP <=> Adenosyl cobinamide phosphate + GDP (R06558, EC 2.7.1.156). Catalysed by adenosylcobinamide kinase / adenosylcobinamide-phosphate guanylyltransferase: cobU.
* Alternative to steps 3-4: Adenosyl cobyrinate hexaamide => Adenosyl cobinamide phosphate. Adenosyl cobyrinate hexaamide + D-1-Aminopropan-2-ol O-phosphate + ATP <=> Adenosyl cobinamide phosphate + ADP + Orthophosphate (R06529, EC 6.3.1.10). Catalysed by adenosylcobinamide-phosphate synthase: cobD.
Step 5: Adenosyl cobinamide phosphate => Adenosine-GDP-cobinamide. Adenosyl cobinamide phosphate + GTP <=> Adenosine-GDP-cobinamide + Diphosphate (R05222, EC 2.7.7.62). Catalysed by adenosylcobinamide kinase / adenosylcobinamide-phosphate guanylyltransferase: cobU.
Step 6: New starting compound: Dimethylbenzimidazole => N1-(5-Phospho-alpha-D-ribosyl)-5,6-dimethylbenzimidazole. Nicotinate D-ribonucleotide + Dimethylbenzimidazole <=> Nicotinate + N1-(5-Phospho-alpha-D-ribosyl)-5,6-dimethylbenzimidazole + H+ (R04148, EC 2.4.2.21). Catalysed by nicotinate-nucleotide--dimethylbenzimidazole phosphoribosyltransferase: cobT (JZ786_06450), cobT (JZ786_07505).
Step 7: N1-(5-Phospho-alpha-D-ribosyl)-5,6-dimethylbenzimidazole => alpha-Ribazole. Reaction R04594. No gene is listed for this step.
